Organism: Saccharomyces cerevisiae
Category: Metabolite Pathway / Metabolic

## Description
The biosynthesis of cardiolipin (CL) begins in the endoplasmic reticulum. Glycerone phosphate interacts with an NADPH resulting in the release of NADP and glycerol 3-phosphate. Glycerol 3-phosphate reacts with glycerol-3-phosphate O-acyltransferase resulting in the release of 1-acyl-sn-glycerol 3-phosphate (lysophosphatidic acid or LysoPA). The resulting compound reacts with an acyl-CoA via lysophosphatidate acyltransferase, resulting in the release of a phosphatidic acid (PA or 1,2-diacyl-sn-glycerol 3-phosphate). Phosphatidic acid is transported to the mitochondrial outer membrane. Once in, it gets transported into the mitochondrial inner membrane. The phosphatidic acid reacts with cytidine triphosphate through a phosphatidate cytidyltransferase resulting in the release of a CDP-diacylglycerol (CDP-DG). The resulting compound reacts with a glycerol 3-phosphate through a CDP-diacylglycerol-glycerol-3-phosphate 3-phosphatidyltransferase resulting in the release of cytidine monophosphate and phosphatidylglycerophosphate (PGP). PGP reacts with phosphatidylglycerophosphatase GEP4 resulting in the release of phosphatidylglycerol (PG). PG reacts with a CDP-DG through a cardiolipin synthase resulting in the release of CL and cytidine monophosphate. Cardiolipin remodelling begins with the removal of an acyl chain to form 1-monolysocardiolipin (1-MLCL) via the lipase Cld1p. This is followed by the enzyme Taz1p transferring an acyl chain from a phospholipid (e.g. phosphatidylcholine) to reform cardiolipin.

## Reactions and transport
1. Hydrogen Ion + Glycerone phosphate + NADPH => NADP + Glycerol 3-phosphate
2. (2E)-Hexadecenoyl-CoA + Glycerol 3-phosphate => Coenzyme A + 1-palmitoylglycerol 3-phosphate; enzyme: Glycerol-3-phosphate O-acyltransferase (GPT2, SCT1)
3. Palmityl-CoA + 1-palmitoylglycerol 3-phosphate => Coenzyme A + PA(14:1(11Z)/14:1(9Z)); enzyme: oleoyl-CoA: lysophosphatidate acyltransferase (LOA1, ALE1, TGL4, SLC1, TGL5)
4. Transport: PA(14:1(11Z)/14:1(9Z)) [Mitochondrial Outer Membrane] => PA(14:1(11Z)/14:1(9Z)) [Inner Membrane]; transporter: Ups1/Mdm35p heterodimer (UPS1, MDM35)
5. Transport: PA(14:1(11Z)/14:1(9Z)) [Endoplasmic Reticulum] => PA(14:1(11Z)/14:1(9Z)) [Mitochondrial Outer Membrane]; transporter: ERMES COMPLEX (MMM1, MDM12, MDM10, MDM34)
6. PA(14:1(11Z)/14:1(9Z)) + Cytidine triphosphate + Hydrogen Ion => CDP-DG(14:1(11Z)/14:1(9Z)) + Pyrophosphate; enzyme: Phosphatidate cytidylyltransferase (CDS1, TAM41); EC 2.7.7.41
7. CDP-DG(14:1(11Z)/14:1(9Z)) + Glycerol 3-phosphate => Cytidine monophosphate + PGP(16:0/16:0) + Hydrogen Ion; enzyme: CDP-diacylglycerol--glycerol-3-phosphate 3-phosphatidyltransferase (PGS1); EC 2.7.8.5
8. Water + PGP(16:0/16:0) => PG(16:0/16:0) + Phosphate; enzyme: Phosphatidylglycerophosphatase GEP4, mitochondrial (GEP4); EC 3.1.3.27
9. PG(16:0/16:0) + CDP-DG(16:1(11Z)/20:1(13Z)) => Cytidine monophosphate + CL(14:1(11Z)/14:1(9Z)/16:1(11Z)/20:1(13Z)) + Hydrogen Ion; enzyme: Cardiolipin synthase (CMP-forming) (CRD1); EC 2.7.8.41
10. CL(14:1(11Z)/14:1(9Z)/16:1(11Z)/20:1(13Z)) => CL(14:1(11Z)/14:1(9Z)/16:1(11Z)/20:1(13Z)) (the change is not specified)
11. CL(14:1(11Z)/14:1(9Z)/16:1(11Z)/20:1(13Z)) => 1-MLCL(0:0/16:0/16:0/16:0); enzyme: lipase Cldp1 (CENPK1137D_3078)
12. 1-MLCL(0:0/16:0/16:0/16:0) => 2-MLCL(16:0/16:0/16:0/0:0)
13. 2-MLCL(16:0/16:0/16:0/0:0) => 2-MLCL(16:0/16:0/16:0/0:0) (the change is not specified)
14. 2-MLCL(16:0/16:0/16:0/0:0) => CL(14:1(11Z)/14:1(9Z)/16:1(11Z)/20:1(13Z)); enzyme: transacylase Taz1p (CENPK1137D_1833)

## Proteins
Glycerol-3-phosphate O-acyltransferase 2 (GPT2, P36148); Glycerol-3-phosphate O-acyltransferase 1 (SCT1, P32784); acyl-CoA:lyso-phospholipid acyltransferase (ALE1, Q08548); Probable 1-acyl-sn-glycerol-3-phosphate acyltransferase (SLC1, P33333); Lipase 4 (TGL4, P36165); Lysophosphatidic acid:oleoyl-CoA acyltransferase 1 (LOA1, Q06508); Lipase 5 (TGL5, Q12043); CDP-diacylglycerol--glycerol-3-phosphate 3-phosphatidyltransferase (PGS1, P25578); Phosphatidate cytidylyltransferase, mitochondrial (TAM41, P53230); Phosphatidylglycerophosphatase GEP4, mitochondrial (GEP4, P38812); Protein UPS1, mitochondrial (UPS1, Q05776); Mitochondrial distribution and morphology protein 34 (MDM34, P53083); Phosphatidate cytidylyltransferase (CDS1, P38221); Mitochondrial distribution and morphology protein 35 (MDM35, O60200); Maintenance of mitochondrial morphology protein 1 (MMM1, P41800); Mitochondrial distribution and morphology protein 10 (MDM10, P18409); Mitochondrial distribution and morphology protein 12 (MDM12, Q92328); Cardiolipin synthase (CMP-forming) (CRD1, Q07560); lipase Cldp1 (CENPK1137D_3078, N1P9W4); transacylase Taz1p (CENPK1137D_1833, N1NWI7)

## Metabolites
(2E)-Hexadecenoyl-CoA; 1-MLCL(0:0/16:0/16:0/16:0); 1-palmitoylglycerol 3-phosphate; 2-MLCL(16:0/16:0/16:0/0:0); CDP-DG(14:1(11Z)/14:1(9Z)); CDP-DG(16:1(11Z)/20:1(13Z)); CL(14:1(11Z)/14:1(9Z)/16:1(11Z)/20:1(13Z)); Coenzyme A; Cytidine monophosphate; Cytidine triphosphate; Glycerol 3-phosphate; Glycerone phosphate; Hydrogen Ion; NADP; NADPH; PA(14:1(11Z)/14:1(9Z)); PG(16:0/16:0); PGP(16:0/16:0); Palmityl-CoA; Phosphate; Pyrophosphate; Water

## References
PMID 8196651, PMID 7961476, PMID 15210723, PMID 7476212, PMID 8789261, PMID 9169874, PMID 11544256, PMID 8196765, PMID 24374639, PMID 7608137, PMID 1332308, PMID 8972579, PMID 8203164

Pathway: Cardiolipin Biosynthesis CL(14:1(11Z)/14:1(9Z)/16:1(11Z)/20:1(13Z)) (SMP0008736, PW009594)